reconB (resendislab/Modeling_Heterogeneity_Cancer_Metabolism_MICOM): Arginine and Proline Metabolism
Organism: Homo sapiens
3 reactions and 1 gene.

- L-glutamic 5-semialdehyde -> H+ + H2O + 1-pyrroline-5-carboxylate in the mitochondrion. L-glutamate 5-semialdehyde dehydratase, reversible, mitochondrial, no gene assigned. spontaneous reaction NCD
- 2 H+ + NADPH(4-) + 1-pyrroline-5-carboxylate -> NADP(3-) + L-proline in the mitochondrion. pyrroline-5-carboxylate reductase (m) (EC 1.5.1.2), encoded by PYCR1 [HGNC:9721].
- NAD(1-) + L-proline -> 2 H+ + NADH(2-) + 1-pyrroline-5-carboxylate in the mitochondrion. proline oxidase (NAD), mitochondrial (EC 1.5.1.2, 1.5.99.8), no gene assigned. PMID 10192398.